5-aminoimidazole ribonucleotide biosynthesis II in an organism or community that the file does not name
Subsystem of GCA_025148125.1 (dienerlab/2026_strain_course), a genome-scale metabolic model of an organism or community that the file does not name. It holds 3 reactions and 3 genes.

reaction | equation | compartment | EC | gene rule | PMID
5-phosphoribosylamine:diphosphate phospho-alpha-D-ribosyltransferase (glutamate-amidating) | H2O + L-Glutamine + PRPP => PPi + H+ + L-Glutamate + 5-Phosphoribosylamine | cytosol | 2.4.2.14 | CP102267_1_1295 | -
5-Phospho-D-ribosylamine:glycine ligase (ADP-forming) | ATP + Glycine + 5-Phosphoribosylamine => Phosphate + H+ + ADP + GAR | cytosol | 6.3.4.13 | CP102267_1_1136 | -
2-(Formamido)-N1-(5-phosphoribosyl)acetamidine cyclo-ligase (ADP-forming) | ATP + 5'-Phosphoribosylformylglycinamidine => Phosphate + H+ + ADP + AIR | cytosol | 6.3.3.1 | CP102267_1_1134 | -

Genes: CP102267_1_1295, CP102267_1_1136, CP102267_1_1134